# Fatty acid metabolism - Staphylococcus aureus subsp. aureus JKD6159 (CA-MRSA)
KEGG pathway suj01212
Organism: Staphylococcus aureus subsp. aureus JKD6159 (CA-MRSA) (Prokaryotes > Bacteria > Bacilli > Staphylococcus)
The steps and any description are KEGG's general ones. This genome's genes are matched to them by orthology.
Class: Pathway map

Fatty acid biosynthesis, elongation (module M00083, complete in this genome)
(1) Acetyl-[acyl-carrier protein] + Malonyl-[acyl-carrier protein] => Acetoacetyl-[acp]. Acetyl-[acyl-carrier protein] + Malonyl-[acyl-carrier protein] <=> Acetoacetyl-[acp] + CO2 + Acyl-carrier protein (R04355, EC 2.3.1.179). Catalysed by 3-oxoacyl-[acyl-carrier-protein] synthase II: fabF (SAA6159_00840).
(2) Acetoacetyl-[acp] => (3R)-3-Hydroxybutanoyl-[acyl-carrier protein]. (3R)-3-Hydroxybutanoyl-[acyl-carrier protein] + NADP+ <=> Acetoacetyl-[acp] + NADPH + H+ (R04533, EC 1.1.1.100). Catalysed by 3-oxoacyl-[acyl-carrier protein] reductase: fabG (SAA6159_01084), SAA6159_01135.
(3) (3R)-3-Hydroxybutanoyl-[acyl-carrier protein] => But-2-enoyl-[acyl-carrier protein]. (3R)-3-Hydroxybutanoyl-[acyl-carrier protein] <=> But-2-enoyl-[acyl-carrier protein] + H2O (R04428, EC 4.2.1.59). Catalysed by 3-hydroxyacyl-[acyl-carrier-protein] dehydratase: fabZ (SAA6159_02012).
(4) But-2-enoyl-[acyl-carrier protein] => Butyryl-[acp]. Butyryl-[acp] + NAD+ <=> But-2-enoyl-[acyl-carrier protein] + NADH + H+ (R04429, EC 1.3.1.9). Catalysed by enoyl-[acyl-carrier protein] reductase I: fabI (SAA6159_00867). Alternatively: Butyryl-[acp] + NADP+ <=> But-2-enoyl-[acyl-carrier protein] + NADPH + H+ (R04430, EC 1.3.1.10). Catalysed by enoyl-[acyl-carrier protein] reductase I: fabI.
(5) Butyryl-[acp] + Malonyl-[acyl-carrier protein] => 3-Oxohexanoyl-[acp]. Butyryl-[acp] + Malonyl-[acyl-carrier protein] <=> 3-Oxohexanoyl-[acp] + CO2 + Acyl-carrier protein (R04952, EC 2.3.1.179). Catalysed by 3-oxoacyl-[acyl-carrier-protein] synthase II: fabF.
(6) 3-Oxohexanoyl-[acp] => (3R)-3-Hydroxyhexanoyl-[acyl-carrier protein]. (3R)-3-Hydroxyhexanoyl-[acyl-carrier protein] + NADP+ <=> 3-Oxohexanoyl-[acp] + NADPH + H+ (R04953, EC 1.1.1.100). Catalysed by 3-oxoacyl-[acyl-carrier protein] reductase: fabG, SAA6159_01135.
(7) (3R)-3-Hydroxyhexanoyl-[acyl-carrier protein] => trans-Hex-2-enoyl-[acp]. (3R)-3-Hydroxyhexanoyl-[acyl-carrier protein] <=> trans-Hex-2-enoyl-[acp] + H2O (R04954, EC 4.2.1.59). Catalysed by 3-hydroxyacyl-[acyl-carrier-protein] dehydratase: fabZ.
(8) trans-Hex-2-enoyl-[acp] => Hexanoyl-[acp]. Hexanoyl-[acp] + NAD+ <=> trans-Hex-2-enoyl-[acp] + NADH + H+ (R04955, EC 1.3.1.9). Catalysed by enoyl-[acyl-carrier protein] reductase I: fabI. Alternatively: Hexanoyl-[acp] + NADP+ <=> trans-Hex-2-enoyl-[acp] + NADPH + H+ (R04956, EC 1.3.1.10). Catalysed by enoyl-[acyl-carrier protein] reductase I: fabI.
(9) Hexanoyl-[acp] + Malonyl-[acyl-carrier protein] => 3-Oxooctanoyl-[acp]. Hexanoyl-[acp] + Malonyl-[acyl-carrier protein] <=> 3-Oxooctanoyl-[acp] + CO2 + Acyl-carrier protein (R04957, EC 2.3.1.179). Catalysed by 3-oxoacyl-[acyl-carrier-protein] synthase II: fabF.
(10) 3-Oxooctanoyl-[acp] => (3R)-3-Hydroxyoctanoyl-[acyl-carrier protein]. (3R)-3-Hydroxyoctanoyl-[acyl-carrier protein] + NADP+ <=> 3-Oxooctanoyl-[acp] + NADPH + H+ (R04536, EC 1.1.1.100). Catalysed by 3-oxoacyl-[acyl-carrier protein] reductase: fabG, SAA6159_01135.
(11) (3R)-3-Hydroxyoctanoyl-[acyl-carrier protein] => trans-Oct-2-enoyl-[acp]. (3R)-3-Hydroxyoctanoyl-[acyl-carrier protein] <=> trans-Oct-2-enoyl-[acp] + H2O (R04537, EC 4.2.1.59). Catalysed by 3-hydroxyacyl-[acyl-carrier-protein] dehydratase: fabZ.
(12) trans-Oct-2-enoyl-[acp] => Octanoyl-[acp]. Octanoyl-[acp] + NAD+ <=> trans-Oct-2-enoyl-[acp] + NADH + H+ (R04958, EC 1.3.1.9). Catalysed by enoyl-[acyl-carrier protein] reductase I: fabI. Alternatively: Octanoyl-[acp] + NADP+ <=> trans-Oct-2-enoyl-[acp] + NADPH + H+ (R04959, EC 1.3.1.10). Catalysed by enoyl-[acyl-carrier protein] reductase I: fabI.
(13) Octanoyl-[acp] + Malonyl-[acyl-carrier protein] => 3-Oxodecanoyl-[acp]. Octanoyl-[acp] + Malonyl-[acyl-carrier protein] <=> 3-Oxodecanoyl-[acp] + CO2 + Acyl-carrier protein (R04960, EC 2.3.1.179). Catalysed by 3-oxoacyl-[acyl-carrier-protein] synthase II: fabF.
(14) 3-Oxodecanoyl-[acp] => (3R)-3-Hydroxydecanoyl-[acyl-carrier protein]. (3R)-3-Hydroxydecanoyl-[acyl-carrier protein] + NADP+ <=> 3-Oxodecanoyl-[acp] + NADPH (R04534, EC 1.1.1.100). Catalysed by 3-oxoacyl-[acyl-carrier protein] reductase: fabG, SAA6159_01135.
(15) (3R)-3-Hydroxydecanoyl-[acyl-carrier protein] => trans-Dec-2-enoyl-[acp]. (3R)-3-Hydroxydecanoyl-[acyl-carrier protein] <=> trans-Dec-2-enoyl-[acp] + H2O (R04535, EC 4.2.1.59). Catalysed by 3-hydroxyacyl-[acyl-carrier-protein] dehydratase: fabZ.
(16) trans-Dec-2-enoyl-[acp] => Decanoyl-[acp]. Decanoyl-[acp] + NAD+ <=> trans-Dec-2-enoyl-[acp] + NADH + H+ (R04961, EC 1.3.1.9). Catalysed by enoyl-[acyl-carrier protein] reductase I: fabI. Alternatively: Decanoyl-[acp] + NADP+ <=> trans-Dec-2-enoyl-[acp] + NADPH + H+ (R04962, EC 1.3.1.10). Catalysed by enoyl-[acyl-carrier protein] reductase I: fabI.
(17) Decanoyl-[acp] + Malonyl-[acyl-carrier protein] => 3-Oxododecanoyl-[acp]. Decanoyl-[acp] + Malonyl-[acyl-carrier protein] <=> 3-Oxododecanoyl-[acp] + CO2 + Acyl-carrier protein (R04963, EC 2.3.1.179). Catalysed by 3-oxoacyl-[acyl-carrier-protein] synthase II: fabF.
(18) 3-Oxododecanoyl-[acp] => (3R)-3-Hydroxydodecanoyl-[acyl-carrier protein]. (3R)-3-Hydroxydodecanoyl-[acyl-carrier protein] + NADP+ <=> 3-Oxododecanoyl-[acp] + NADPH + H+ (R04964, EC 1.1.1.100). Catalysed by 3-oxoacyl-[acyl-carrier protein] reductase: fabG, SAA6159_01135.
(19) (3R)-3-Hydroxydodecanoyl-[acyl-carrier protein] => trans-Dodec-2-enoyl-[acp]. (3R)-3-Hydroxydodecanoyl-[acyl-carrier protein] <=> trans-Dodec-2-enoyl-[acp] + H2O (R04965, EC 4.2.1.59). Catalysed by 3-hydroxyacyl-[acyl-carrier-protein] dehydratase: fabZ.
(20) trans-Dodec-2-enoyl-[acp] => Dodecanoyl-[acyl-carrier protein]. Dodecanoyl-[acyl-carrier protein] + NAD+ <=> trans-Dodec-2-enoyl-[acp] + NADH + H+ (R04724, EC 1.3.1.9). Catalysed by enoyl-[acyl-carrier protein] reductase I: fabI. Alternatively: Dodecanoyl-[acyl-carrier protein] + NADP+ <=> trans-Dodec-2-enoyl-[acp] + NADPH + H+ (R04725, EC 1.3.1.10). Catalysed by enoyl-[acyl-carrier protein] reductase I: fabI.
(21) Dodecanoyl-[acyl-carrier protein] + Malonyl-[acyl-carrier protein] => 3-Oxotetradecanoyl-[acp]. Dodecanoyl-[acyl-carrier protein] + Malonyl-[acyl-carrier protein] <=> 3-Oxotetradecanoyl-[acp] + CO2 + Acyl-carrier protein (R04726, EC 2.3.1.179). Catalysed by 3-oxoacyl-[acyl-carrier-protein] synthase II: fabF.
(22) 3-Oxotetradecanoyl-[acp] => (3R)-3-Hydroxytetradecanoyl-[acyl-carrier protein]. (3R)-3-Hydroxytetradecanoyl-[acyl-carrier protein] + NADP+ <=> 3-Oxotetradecanoyl-[acp] + NADPH + H+ (R04566, EC 1.1.1.100). Catalysed by 3-oxoacyl-[acyl-carrier protein] reductase: fabG, SAA6159_01135.
(23) (3R)-3-Hydroxytetradecanoyl-[acyl-carrier protein] => trans-Tetradec-2-enoyl-[acp]. (3R)-3-Hydroxytetradecanoyl-[acyl-carrier protein] <=> trans-Tetradec-2-enoyl-[acp] + H2O (R04568, EC 4.2.1.59). Catalysed by 3-hydroxyacyl-[acyl-carrier-protein] dehydratase: fabZ.
(24) trans-Tetradec-2-enoyl-[acp] => Tetradecanoyl-[acp]. Tetradecanoyl-[acp] + NAD+ <=> trans-Tetradec-2-enoyl-[acp] + NADH + H+ (R04966, EC 1.3.1.9). Catalysed by enoyl-[acyl-carrier protein] reductase I: fabI. Alternatively: Tetradecanoyl-[acp] + NADP+ <=> trans-Tetradec-2-enoyl-[acp] + NADPH + H+ (R04967, EC 1.3.1.10). Catalysed by enoyl-[acyl-carrier protein] reductase I: fabI.
(25) Tetradecanoyl-[acp] + Malonyl-[acyl-carrier protein] => 3-Oxohexadecanoyl-[acp]. Tetradecanoyl-[acp] + Malonyl-[acyl-carrier protein] <=> 3-Oxohexadecanoyl-[acp] + CO2 + Acyl-carrier protein (R04968, EC 2.3.1.179). Catalysed by 3-oxoacyl-[acyl-carrier-protein] synthase II: fabF.
(26) 3-Oxohexadecanoyl-[acp] => (3R)-3-Hydroxypalmitoyl-[acyl-carrier protein]. (3R)-3-Hydroxypalmitoyl-[acyl-carrier protein] + NADP+ <=> 3-Oxohexadecanoyl-[acp] + NADPH + H+ (R04543, EC 1.1.1.100). Catalysed by 3-oxoacyl-[acyl-carrier protein] reductase: fabG, SAA6159_01135.
(27) (3R)-3-Hydroxypalmitoyl-[acyl-carrier protein] => trans-Hexadec-2-enoyl-[acp]. (3R)-3-Hydroxypalmitoyl-[acyl-carrier protein] <=> trans-Hexadec-2-enoyl-[acp] + H2O (R04544, EC 4.2.1.59). Catalysed by 3-hydroxyacyl-[acyl-carrier-protein] dehydratase: fabZ.
(28) trans-Hexadec-2-enoyl-[acp] => Hexadecanoyl-[acp]. Hexadecanoyl-[acp] + NAD+ <=> trans-Hexadec-2-enoyl-[acp] + NADH + H+ (R04969, EC 1.3.1.9). Catalysed by enoyl-[acyl-carrier protein] reductase I: fabI. Alternatively: Hexadecanoyl-[acp] + NADP+ <=> trans-Hexadec-2-enoyl-[acp] + NADPH + H+ (R04970, EC 1.3.1.10). Catalysed by enoyl-[acyl-carrier protein] reductase I: fabI.

Fatty acid biosynthesis, initiation (module M00082, complete in this genome)
(1) Acetyl-CoA => Malonyl-CoA. ATP + Acetyl-CoA + HCO3- <=> ADP + Orthophosphate + Malonyl-CoA (R00742, EC 6.4.1.2). Catalysed by acetyl-CoA carboxylase, biotin carboxylase subunit: accC (SAA6159_01462), SAA6159_01539; acetyl-CoA carboxylase carboxyl transferase subunit alpha: SAA6159_01623; acetyl-CoA carboxylase carboxyl transferase subunit beta: accD (SAA6159_01624); acetyl-CoA carboxylase biotin carboxyl carrier protein: accB (SAA6159_01463), SAA6159_01540.
(2) Malonyl-CoA => Malonyl-[acyl-carrier protein]. Malonyl-CoA + Acyl-carrier protein <=> CoA + Malonyl-[acyl-carrier protein] (R01626, EC 2.3.1.39). Catalysed by [acyl-carrier-protein] S-malonyltransferase: fabD (SAA6159_01083).
(3) From the substrate of step 1: Acetyl-CoA => Acetyl-[acyl-carrier protein]. Reaction R01624. No gene is listed for this step.
(4) Acetyl-[acyl-carrier protein] + Malonyl-[acyl-carrier protein] => Acetoacetyl-[acp]. Reaction R04355 (fabF), as in step 1 of module M00083.
* Alternative to steps 3-4: Acetyl-CoA + Malonyl-[acyl-carrier protein] => Acetoacetyl-[acp]. Acetyl-CoA + Malonyl-[acyl-carrier protein] <=> Acetoacetyl-[acp] + CoA + CO2 (R10707, EC 2.3.1.180). Catalysed by 3-oxoacyl-[acyl-carrier-protein] synthase III: SAA6159_00839.

Further reactions
* (S)-3-Hydroxyhexadecanoyl-CoA <=> 3-Oxopalmitoyl-CoA. (S)-3-Hydroxyhexadecanoyl-CoA + NAD+ <=> 3-Oxopalmitoyl-CoA + NADH + H+ (R04737, EC 1.1.1.35). Catalysed by 3-hydroxyacyl-CoA dehydrogenase: SAA6159_00206.
* 3-Oxopalmitoyl-CoA <=> Tetradecanoyl-CoA + Acetyl-CoA. Tetradecanoyl-CoA + Acetyl-CoA <=> CoA + 3-Oxopalmitoyl-CoA (R03991, EC 2.3.1.16). Catalysed by acetyl-CoA acyltransferase: SAA6159_00205.
* (S)-3-Hydroxytetradecanoyl-CoA <=> 3-Oxotetradecanoyl-CoA. (S)-3-Hydroxytetradecanoyl-CoA + NAD+ <=> 3-Oxotetradecanoyl-CoA + NADH (R04739, EC 1.1.1.35). Catalysed by 3-hydroxyacyl-CoA dehydrogenase: SAA6159_00206.
* 3-Oxotetradecanoyl-CoA <=> Lauroyl-CoA + Acetyl-CoA. Lauroyl-CoA + Acetyl-CoA <=> CoA + 3-Oxotetradecanoyl-CoA (R03858, EC 2.3.1.16). Catalysed by acetyl-CoA acyltransferase: SAA6159_00205.
* (S)-3-Hydroxydodecanoyl-CoA <=> 3-Oxododecanoyl-CoA. (S)-3-Hydroxydodecanoyl-CoA + NAD+ <=> 3-Oxododecanoyl-CoA + NADH + H+ (R04741, EC 1.1.1.35). Catalysed by 3-hydroxyacyl-CoA dehydrogenase: SAA6159_00206.
* 3-Oxododecanoyl-CoA <=> Decanoyl-CoA + Acetyl-CoA. Decanoyl-CoA + Acetyl-CoA <=> CoA + 3-Oxododecanoyl-CoA (R04742, EC 2.3.1.16). Catalysed by acetyl-CoA acyltransferase: SAA6159_00205.
* (S)-Hydroxydecanoyl-CoA <=> 3-Oxodecanoyl-CoA. (S)-Hydroxydecanoyl-CoA + NAD+ <=> 3-Oxodecanoyl-CoA + NADH + H+ (R04743, EC 1.1.1.35). Catalysed by 3-hydroxyacyl-CoA dehydrogenase: SAA6159_00206.
* 3-Oxodecanoyl-CoA <=> Octanoyl-CoA + Acetyl-CoA. Octanoyl-CoA + Acetyl-CoA <=> CoA + 3-Oxodecanoyl-CoA (R03778, EC 2.3.1.16). Catalysed by acetyl-CoA acyltransferase: SAA6159_00205.
* (S)-3-Hydroxyoctanoyl-CoA <=> 3-Oxooctanoyl-CoA. (S)-3-Hydroxyoctanoyl-CoA + NAD+ <=> 3-Oxooctanoyl-CoA + NADH + H+ (R04745, EC 1.1.1.35). Catalysed by 3-hydroxyacyl-CoA dehydrogenase: SAA6159_00206.
* 3-Oxooctanoyl-CoA <=> Hexanoyl-CoA + Acetyl-CoA. Hexanoyl-CoA + Acetyl-CoA <=> CoA + 3-Oxooctanoyl-CoA (R04747, EC 2.3.1.16). Catalysed by acetyl-CoA acyltransferase: SAA6159_00205.
* (S)-Hydroxyhexanoyl-CoA <=> 3-Oxohexanoyl-CoA. (S)-Hydroxyhexanoyl-CoA + NAD+ <=> 3-Oxohexanoyl-CoA + NADH + H+ (R04748, EC 1.1.1.35). Catalysed by 3-hydroxyacyl-CoA dehydrogenase: SAA6159_00206.
* 3-Oxohexanoyl-CoA <=> Butanoyl-CoA + Acetyl-CoA. Acetyl-CoA + Butanoyl-CoA <=> CoA + 3-Oxohexanoyl-CoA (R01177, EC 2.3.1.16, 2.3.1.9). Catalysed by acetyl-CoA C-acetyltransferase: SAA6159_00328, SAA6159_00529; acetyl-CoA acyltransferase: SAA6159_00205.
* (S)-3-Hydroxybutanoyl-CoA <=> Acetoacetyl-CoA. (S)-3-Hydroxybutanoyl-CoA + NAD+ <=> Acetoacetyl-CoA + NADH + H+ (R01975, EC 1.1.1.35). Catalysed by 3-hydroxyacyl-CoA dehydrogenase: SAA6159_00206.
* Acetoacetyl-CoA <=> Acetyl-CoA. 2 Acetyl-CoA <=> CoA + Acetoacetyl-CoA (R00238, EC 2.3.1.16, 2.3.1.9). Catalysed by acetyl-CoA C-acetyltransferase: SAA6159_00328, SAA6159_00529; acetyl-CoA acyltransferase: SAA6159_00205.
* Hexadecanoic acid => Palmitoyl-CoA. ATP + Hexadecanoic acid + CoA <=> AMP + Palmitoyl-CoA + Diphosphate (R01280, EC 6.2.1.3). Catalysed by long-chain-fatty-acid---CoA ligase: SAA6159_00208, SAA6159_00528.
* Hexadecanoyl-[acp] => 3-Oxostearoyl-[acp]. Hexadecanoyl-[acp] + Malonyl-[acyl-carrier protein] <=> 3-Oxostearoyl-[acp] + Acyl-carrier protein + CO2 (R07762, EC 2.3.1.179). Catalysed by 3-oxoacyl-[acyl-carrier-protein] synthase II: fabF.
* 3-Oxostearoyl-[acp] => (3R)-3-Hydroxyoctadecanoyl-[acyl-carrier protein]. 3-Oxostearoyl-[acp] + NADPH + H+ <=> (3R)-3-Hydroxyoctadecanoyl-[acyl-carrier protein] + NADP+ (R07763, EC 1.1.1.100). Catalysed by 3-oxoacyl-[acyl-carrier protein] reductase: fabG, SAA6159_01135.
* (3R)-3-Hydroxyoctadecanoyl-[acyl-carrier protein] => (2E)-Octadecenoyl-[acp]. (3R)-3-Hydroxyoctadecanoyl-[acyl-carrier protein] <=> (2E)-Octadecenoyl-[acp] + H2O (R07764, EC 2.3.1.-, 4.2.1.-). Catalysed by 3-hydroxyacyl-[acyl-carrier-protein] dehydratase: fabZ.
* (2E)-Octadecenoyl-[acp] => Octadecanoyl-[acyl-carrier protein]. (2E)-Octadecenoyl-[acp] + NADH + H+ <=> Octadecanoyl-[acyl-carrier protein] + NAD+ (R07765, EC 1.3.1.9). Catalysed by enoyl-[acyl-carrier protein] reductase I: fabI.

Modules complete in this genome
* beta-Oxidation, acyl-CoA synthesis (M00086)
* Fatty acid biosynthesis, initiation (M00082)
* Fatty acid biosynthesis, elongation (M00083)
